One subsystem of 119602.565 (emmamglass/ProbioticsAndWomensHealth), a genome-scale metabolic model of Streptococcus dysgalactiae subsp. equisimilis: 11 reactions and 27 genes.
The model file names no subsystems; reactions are grouped by the subsystem or pathway that their identifiers have in BiGG, VMH, KEGG or MetaCyc, so a group may be only a fragment of its pathway.
Gene identifiers with a prefix, such as sedi:EBB79_16295, appear to be sequence matches in KEGG and can belong to other species.

1. Glyoxalase Ii, EC 3.1.2.6
   (R)-S-Lactoylglutathione + H2O ⇌ GSH + H+ + D-Lactate  (cytosol)
   Genes: sedi:EBB79_16295 or phx:KGNDJEFE_00345 or vpn:A21D_03240 or myg:ASO20_01050 or sds:SDEG_0665

2. (R)-S-Lactoylglutathione methylglyoxal-lyase (isomerizing), EC 4.4.1.5
   (R)-S-Lactoylglutathione ⇌ 2-Oxopropanal + GSH  (cytosol)
   Genes: sds:SDEG_0542 or aua:M673_00865 or sdg:SDE12394_02225

3. D-Lactate Dehydrogenase, EC 1.1.1.28
   D-Lactate + NAD ⇌ NADH + Pyruvate + H+  (cytosol)
   Genes: sdg:SDE12394_05595 or sds:SDEG_1003

4. Pyruvate:oxygen 2-oxidoreductase (phosphorylating), EC 1.2.3.3
   O2 + Pyruvate + Phosphate + H+ → Acetylphosphate + CO2 + H2O2  (cytosol)
   Genes: sds:SDEG_1198 or ppe:PEPE_0639 or lca:LSEI_1784 or lro:LOCK900_1777

5. Acylphosphatase, EC 3.6.1.7
   H2O + Acetylphosphate → Phosphate + Acetate + H+  (cytosol)
   Genes: sdg:SDE12394_01950

6. NTP:pyruvate O2-phosphotransferase, EC 2.7.1.40
   NTP + Pyruvate ⇌ NDP + Phosphoenolpyruvate + H+  (cytosol)
   Genes: sds:SDEG_1094

7. Phosphoenolpyruvate Carboxylase, EC 4.1.1.31
   H2O + CO2 + Phosphoenolpyruvate ⇌ Phosphate + Oxaloacetate + H+  (cytosol)
   Genes: sdg:SDE12394_03325

8. Oxaloacetate Carboxy-Lyase (Pyruvate-Forming), EC 1.1.1.38, 1.1.1.40, 4.1.1.112
   Oxaloacetate + H+ → CO2 + Pyruvate  (cytosol)
   Genes: fbl:Fbal_0862 or sdg:SDE12394_05570 or sdg:SDE12394_05490 or sdg:SDE12394_05575 or mej:Q7A_2131

9. Pyruvate Formate Lyase, EC 2.3.1.54
   CoA + Pyruvate ⇌ Formate + Acetyl-CoA  (cytosol)
   Genes: sds:SDEG_1897 or cbn:CbC4_2142 or sda:GGS_0175

10. Ppdk, EC 2.7.9.1
   ATP + Phosphate + Pyruvate → PPi + AMP + Phosphoenolpyruvate + 2 H+  (cytosol)
   Genes: sdg:SDE12394_09095

11. 'malic' enzyme, EC 1.1.1.38, 1.1.1.39
   L-Malate + NAD ⇌ NADH + CO2 + Pyruvate  (cytosol)
   Genes: sdg:SDE12394_04930

Genes: sds:SDEG_1198, ppe:PEPE_0639, lca:LSEI_1784, lro:LOCK900_1777, sdg:SDE12394_05595, sds:SDEG_1003, fbl:Fbal_0862, sdg:SDE12394_05570, sdg:SDE12394_05490, sdg:SDE12394_05575, mej:Q7A_2131, sedi:EBB79_16295, phx:KGNDJEFE_00345, vpn:A21D_03240, myg:ASO20_01050, sds:SDEG_0665, sds:SDEG_0542, aua:M673_00865, sdg:SDE12394_02225, sds:SDEG_1094, sdg:SDE12394_01950, sds:SDEG_1897, cbn:CbC4_2142, sda:GGS_0175, sdg:SDE12394_09095, sdg:SDE12394_04930, sdg:SDE12394_03325

Subsystem: Pyruvate metabolism